TYR-DEG-4HPAC in an organism or community that the file does not name
Subsystem of output (mishakula-group/BioEMMA_article), a genome-scale metabolic model of an organism or community that the file does not name. It holds 19 reactions and 10 genes.

reaction | equation | compartment | EC | gene rule | PMID
Tryptamine:oxygen oxidoreductase(deaminating)(flavin-containing) | H2O + O2 + Tryptamine => H2O2 + NH3 + Indoleacetaldehyde | cytosol | 1.4.3.21, 1.4.3.4, 1.4.3.9 | GJPNBCKF_03318 or GJPNBCKF_03978 | -
Tyramine:oxygen oxidoreductase(deaminating)(flavin-containing) | H2O + O2 + Tyramine => H2O2 + NH3 + 4-Hydroxyphenylacetaldehyde | cytosol | 1.4.3.21, 1.4.3.4, 1.4.3.9 | GJPNBCKF_03318 or GJPNBCKF_03978 | -
4-Hydroxyphenylacetaldehyde:NAD+ oxidoreductase | H2O + NAD + 4-Hydroxyphenylacetaldehyde <=> 2 H+ + NADH + 4-Hydroxyphenylacetate | cytosol | 1.2.1.5 | GJPNBCKF_00715 or GJPNBCKF_02933 or GJPNBCKF_03039 or GJPNBCKF_03333 or GJPNBCKF_03409 or GJPNBCKF_03979 or GJPNBCKF_04011 or GJPNBCKF_04182 | -
Aminoacetone:oxygen oxidoreductase(deaminating)(flavin-containing) | H2O + O2 + Aminoacetone => H2O2 + NH3 + 2-Oxopropanal | cytosol | 1.4.3.21, 1.4.3.4, 1.4.3.9 | GJPNBCKF_03318 or GJPNBCKF_03978 | -
4-[(1R)-2-Amino-1-hydroxyethyl]-1,2-benzenediol:oxygen oxidoreductase(deaminating)(flavin-containing) | H2O + O2 + Arterenol => H2O2 + NH3 + 3,4-Dihydroxymandelaldehyde | cytosol | 1.4.3.21, 1.4.3.4, 1.4.3.9 | GJPNBCKF_03318 or GJPNBCKF_03978 | -
Phenethylamine:oxygen oxidoreductase (deaminating) | H2O + O2 + Phenethylamine => H2O2 + NH3 + alpha-Tolualdehyde | cytosol | 1.4.3.21, 1.4.3.4, 1.4.3.9 | GJPNBCKF_03318 or GJPNBCKF_03978 | -
5-Hydroxytryptamine:oxygen oxidoreductase(deaminating)(flavin-containing) | H2O + O2 + Serotonin => H2O2 + NH3 + 5-Hydroxyindoleacetaldehyde | cytosol | 1.4.3.21, 1.4.3.4, 1.4.3.9 | GJPNBCKF_03318 or GJPNBCKF_03978 | -
4-[(1R)-1-Hydroxy-2-(methylamino)ethyl]-1,2-benzenediol:oxygen oxidoreductase(deaminating)(flavin-containing) | H2O + O2 + L-Adrenaline => H2O2 + 3,4-Dihydroxymandelaldehyde + Methanamine | cytosol | 1.4.3.21, 1.4.3.4, 1.4.3.9 | GJPNBCKF_03318 or GJPNBCKF_03978 | -
N-Acetylputrescine:oxygen oxidoreductase(deaminating)(flavin-containing) | H2O + O2 + N-Acetylputrescine => H2O2 + NH3 + N4-Acetylaminobutanal | cytosol | 1.4.3.21, 1.4.3.4, 1.4.3.9 | GJPNBCKF_03318 or GJPNBCKF_03978 | -
4-(2-Aminoethyl)-1,2-benzenediol:oxygen oxidoreductase(deaminating)(flavin-containing) | H2O + O2 + Dopamine => H2O2 + NH3 + Protocatechuatealdehyde | cytosol | 1.4.3.21, 1.4.3.4, 1.4.3.9 | GJPNBCKF_03318 or GJPNBCKF_03978 | -
N-Methylhistamine:oxygen oxidoreductase (deaminating) (copper-containing) | H2O + O2 + 3-Methylhistamine => H2O2 + NH3 + Methylimidazoleacetaldehyde | cytosol | 1.4.3.21, 1.4.3.4, 1.4.3.9 | GJPNBCKF_03318 or GJPNBCKF_03978 | -
3-Methoxytyramine:oxygen oxidoreductase (deaminating) (copper-containing) | H2O + O2 + 3-Methoxytyramine => H2O2 + NH3 + 3-Methoxy-4-hydroxyphenylacetaldehyde | cytosol | 1.4.3.21, 1.4.3.4, 1.4.3.9 | GJPNBCKF_03318 or GJPNBCKF_03978 | -
L-Normetanephrine:oxygen oxidoreductase (deaminating) (copper-containing) | H2O + O2 + L-Normetanephrine => H2O2 + NH3 + 3-Methoxy-4-hydroxyphenylglycolaldehyde | cytosol | 1.4.3.21, 1.4.3.4, 1.4.3.9 | GJPNBCKF_03318 or GJPNBCKF_03978 | -
L-Metanephrine:oxygen oxidoreductase (deaminating) (flavin-containing) | H2O + O2 + L-Metanephrine => H2O2 + Methanamine + 3-Methoxy-4-hydroxyphenylglycolaldehyde | cytosol | 1.4.3.21, 1.4.3.4, 1.4.3.9 | GJPNBCKF_03318 or GJPNBCKF_03978 | -
3-Hydroxykynurenamine:oxygen oxidoreductase(deaminating)(flavin-containing) | O2 + 3-Hydroxykynurenamine => H2O2 + NH3 + Quinoline-4,8-diol | cytosol | 1.4.3.21, 1.4.3.4, 1.4.3.9 | GJPNBCKF_03318 or GJPNBCKF_03978 | -
5-Hydroxykynurenamine:oxygen oxidoreductase(deaminating)(flavin-containing) | O2 + 5-Hydroxykynurenamine => H2O2 + NH3 + Quinoline-4,6-diol | cytosol | 1.4.3.21, 1.4.3.4, 1.4.3.9 | GJPNBCKF_03318 or GJPNBCKF_03978 | -
didemethylcitalopram:oxygen oxidoreductase(deaminating)(flavin-containing) | H2O + O2 + Didemethylcitalopram => H2O2 + NH3 + Citalopram aldehyde | cytosol | 1.4.3.21, 1.4.3.4, 1.4.3.9 | GJPNBCKF_03318 or GJPNBCKF_03978 | -
Citalopram:oxygen oxidoreductase(deaminating)(flavin-containing) | H2O + O2 + Citalopram => H2O2 + Citalopram aldehyde + (CH3)2NH | cytosol | 1.4.3.21, 1.4.3.4, 1.4.3.9 | GJPNBCKF_03318 or GJPNBCKF_03978 | -
Demethylcitalopram:oxygen oxidoreductase(deaminating)(flavin-containing) | H2O + O2 + Demethylcitalopram => H2O2 + Methanamine + Citalopram aldehyde | cytosol | 1.4.3.21, 1.4.3.4, 1.4.3.9 | GJPNBCKF_03318 or GJPNBCKF_03978 | -